AGORA2 Enterococcus faecium 1231502: Cholesterol metabolism
Organism: Enterococcus faecium 1231502
5 reactions and 5 genes.

reaction | equation | compartment | EC | gene rule | PMID
DMATT: Dimethylallyltranstransferase | Dimethylallyl diphosphate + Isopentenyl diphosphate -> Geranyl diphosphate + Diphosphate | cytosol | 2.5.1.1 | EFQG_RS11095 and unknown genes | -
GRTT: Geranyltranstransferase | Geranyl diphosphate + Isopentenyl diphosphate -> Farnesyl diphosphate + Diphosphate | cytosol | 2.5.1.10 | unknown genes and EFQG_RS11095) or EFQG_RS11095 | -
FRTT: Farnesyltranstransferase | Farnesyl diphosphate + Isopentenyl diphosphate -> 2-trans,6-trans,10-trans-geranylgeranyl diphosphate(3-) + Diphosphate | cytosol | 2.5.1.29 | EFQG_RS14080 or EFQG_RS14075 | -
FT: Farnesyltranstransferase (Trans, Trans, Cis-Geranylgeranyl Diphosphate-Generating) | Farnesyl diphosphate + Isopentenyl diphosphate -> Diphosphate + trans,trans,cis-Geranylgeranyl diphosphate | cytosol | 2.5.1.- | EFQG_RS16865 | -
SQLE: Squalene epoxidase (nad[c]) | H+ + NADH + O2 + squalene -> (S)-2,3-epoxysqualene + H2O + NAD+ | cytosol | - | WP_002295401.1 | -

Genes: EFQG_RS11095, EFQG_RS14080, EFQG_RS14075, EFQG_RS16865, WP_002295401.1